One subsystem of gapfilled_cpd11462_c0 (C-CoMP-STC/GEM-mit1002), a genome-scale metabolic model of an organism or community that the file does not name: 10 reactions and 2 genes.
The model file names no subsystems; reactions are grouped by the subsystem or pathway that their identifiers have in BiGG, VMH, KEGG or MetaCyc, so a group may be only a fragment of its pathway.

1. L-Lysine 2,3-aminomutase, EC 5.4.3.2
   L-Lysine <=> L-beta-Lysine  (cytosol)
   Genes: 661

2. Butanoyl-CoA:(acceptor) 2,3-oxidoreductase, EC 1.3.1.44, 1.3.8.1
   NADH + H+ + Crotonyl-CoA => NAD + Butyryl-CoA  (cytosol)
   Genes: 3377

3. Butanoyl-CoA:acetoacetate CoA-transferase, EC 2.8.3.9
   Butyryl-CoA + Acetoacetate <=> Butyrate + Acetoacetyl-CoA  (cytosol)

4. 6-Amino-2-oxohexanoate cyclation
   2-Oxo-6-aminocaproate => H2O + H+ + delta1-Piperideine-2-carboxylate  (cytosol)

5. 5-Aminopentanamide amidohydrolase, EC 3.5.1.30
   H2O + 5-Aminopentanamide => NH3 + 5-Aminopentanoate  (cytosol)

6. 5-Aminopentanoate:2-oxoglutarate aminotransferase, EC 2.6.1.48
   2-Oxoglutarate + 5-Aminopentanoate <=> L-Glutamate + 5-Oxopentanoate  (cytosol)

7. glutarate-semialdehyde:NAD+ oxidoreductase, EC 1.2.1.20
   H2O + NAD + 5-Oxopentanoate <=> NADH + 2 H+ + Glutarate  (cytosol)

8. L-Pipecolate:oxygen 1,6-oxidoreductase, EC 1.5.3.7
   O2 + L-Pipecolate => H2O2 + H+ + delta1-Piperideine-6-L-carboxylate  (cytosol)

9. lysine racemase, EC 5.1.1.5, 5.1.1.9
   L-Lysine <=> D-Lysine  (cytosol)

10. L-lysine carboxy-lyase (cadaverine-forming), EC 4.1.1.18
   L-Lysine + H+ => CO2 + Cadaverine  (cytosol)

Subsystem: Lysine degradation